657316.3 (emmamglass/PATHGENN): Transport
Organism: Megamonas hypermegale ART12/1
42 reactions.
The model file names no subsystems; reactions are grouped by the subsystem or pathway that their identifiers have in BiGG, VMH, KEGG or MetaCyc, so a group may be only a fragment of its pathway.

- 2 L-Phenylalanine [extracellular] + 2 H+ [extracellular] <=> 2 L-Phenylalanine [cytosol] + 2 H+ [cytosol]. Cotransport of L-phenylalanine and H+, no gene assigned.
- Co2+ [extracellular] + H2O [extracellular] + ATP [cytosol] <=> ADP [cytosol] + Phosphate [cytosol] + H+ [cytosol] + Co2+ [cytosol]. Rxnbwi-115367.Ce, no gene assigned.
- 2 Phosphate [extracellular] + D-glucose-6-phosphate [extracellular] <=> 2 Phosphate [cytosol] + D-glucose-6-phosphate [cytosol]. Glucose-6-phosphate transport via phosphate antiport (periplasm), no gene assigned.
- H+ [extracellular] + D-glucose-6-phosphate [extracellular] <=> H+ [cytosol] + D-glucose-6-phosphate [cytosol]. D-Glucose 6-phosphate transport via proton symport, no gene assigned.
- Adenosine [extracellular] <=> Adenosine [cytosol]. adenosine transport via diffusion (extracellular to periplasm), no gene assigned.
- Mg [extracellular] + H2O [extracellular] + ATP [cytosol] => ADP [cytosol] + Phosphate [cytosol] + H+ [cytosol] + Mg [cytosol]. Mg2+-Importing Atpase (EC 3.6.3.2, 7.2.2.m), no gene assigned.
- Guanosine [extracellular] <=> Guanosine [cytosol]. guanosine transport via diffusion (extracellular to periplasm), no gene assigned.
- Oxaloacetate [extracellular] + Citrate [extracellular] + H+ [extracellular] <=> Oxaloacetate [cytosol] + H+ [cytosol] + Citrate [cytosol]. JM_Cre_733, no gene assigned.
- 2 L-Leucine [extracellular] + 2 H+ [extracellular] <=> 2 H+ [cytosol] + 2 L-Leucine [cytosol]. Cotransport of L-leucine and H+, no gene assigned.
- Thiamin [extracellular] + H2O [extracellular] + ATP [cytosol] => ADP [cytosol] + Phosphate [cytosol] + H+ [cytosol] + Thiamin [cytosol]. Thiamine Transport Via Abc System (EC 7.6.2.p), no gene assigned.
- L-Tryptophan [extracellular] + H2O [extracellular] + ATP [cytosol] => ADP [cytosol] + Phosphate [cytosol] + L-Tryptophan [cytosol] + H+ [cytosol]. Nonpolar-Amino-Acid-Transporting Atpase (EC 3.6.3.22), no gene assigned.
- D-Fructose [extracellular] + Phosphoenolpyruvate [cytosol] => Pyruvate [cytosol] + D-fructose-1-phosphate [cytosol]. D-fructose transport via PEP:Pyr PTS (periplasm), no gene assigned.
- Oxaloacetate [extracellular] + H+ [extracellular] + 2 Na+ [extracellular] <=> CO2 [cytosol] + Pyruvate [cytosol] + 2 Na+ [cytosol]. Oxaloacetate Decarboxylase (na pump), no gene assigned.
- PAN [extracellular] <=> PAN [cytosol]. Pantothenate transport via diffusion, no gene assigned.
- Sulfite [extracellular] + 3 methymenaquinol 7 [extracellular] <=> 3 methylmenaquinone 7 [cytosol] + 3 H2O [cytosol] + H2S [cytosol]. Sulfite Reductase (methylmenaquinone), no gene assigned.
- Tetrathionate [extracellular] + methymenaquinol 7 [extracellular] <=> 2 H2S2O3 [cytosol] + methylmenaquinone 7 [cytosol]. Tetrathionate Reductase, no gene assigned.
- H+ [extracellular] + Sulfite [extracellular] <=> H+ [cytosol] + Sulfite [cytosol]. sulfate transport exchange via proton symport, no gene assigned.
- Ca2+ [extracellular] + H2O [extracellular] + ATP [cytosol] <=> Ca2+ [cytosol] + ADP [cytosol] + Phosphate [cytosol] + H+ [cytosol]. calcium efflux  via ABC system (EC 3.6.3.-, 3.6.3.8, 7.2.2.h), no gene assigned.
- L-Valine [extracellular] + H2O [extracellular] + ATP [cytosol] => ADP [cytosol] + Phosphate [cytosol] + H+ [cytosol] + L-Valine [cytosol]. Nonpolar-Amino-Acid-Transporting Atpase (EC 3.6.3.22), no gene assigned.
- 2 Cl- [extracellular] + H+ [extracellular] <=> H+ [cytosol] + 2 Cl- [cytosol]. Chloride/Proton Antiport, no gene assigned.
- BIOT [extracellular] + H2O [extracellular] + ATP [cytosol] => ADP [cytosol] + Phosphate [cytosol] + H+ [cytosol] + BIOT [cytosol]. Biotin ABC transporter, no gene assigned.
- Citrulline [extracellular] <=> Citrulline [cytosol]. TRANS-RXN-227.cm, no gene assigned.
- H2O [cytosol] + ATP [cytosol] + Pyridoxol [extracellular] => ADP [cytosol] + Phosphate [cytosol] + H+ [cytosol] + Pyridoxol [cytosol]. Pyridoxine active transporter, no gene assigned.
- 2 L-Methionine [extracellular] + 2 H+ [extracellular] <=> 2 L-Methionine [cytosol] + 2 H+ [cytosol]. Cotransport of L-methionine and H+, no gene assigned.
- Folate [extracellular] <=> Folate [cytosol]. Folate Transport (Plasma Membrane), no gene assigned.
- Thyminose [extracellular] + H2O [extracellular] + ATP [cytosol] => ADP [cytosol] + Phosphate [cytosol] + H+ [cytosol] + Thyminose [cytosol]. Monosaccharide-Transporting Atpase (EC 3.6.3.17), no gene assigned.
- 2 H+ [extracellular] + 2 L-Cysteine [extracellular] <=> 2 H+ [cytosol] + 2 L-Cysteine [cytosol]. Cotransport of L-cysteine and H+, no gene assigned.
- 2 NADPH [cytosol] + O2 [cytosol] + 14 H+ [cytosol] => 2 H2O [extracellular] + 2 NADP [cytosol] + 12 H+ [extracellular]. Light_rxn_1, no gene assigned.
- Riboflavin [extracellular] <=> Riboflavin [cytosol]. Riboflavin permease, no gene assigned.
- Mn2+ [extracellular] + H2O [extracellular] + ATP [cytosol] <=> Mn2+ [cytosol] + ADP [cytosol] + Phosphate [cytosol] + H+ [cytosol]. Abc-Type Manganese Permease Complex (EC 3.6.3.35, 3.A.1.15.-, 7.2.2.c), no gene assigned.
- 2 L-Serine [extracellular] + 2 H+ [extracellular] <=> 2 L-Serine [cytosol] + 2 H+ [cytosol]. Cotransport of L-serine and H+, no gene assigned.
- L-Glutamate [extracellular] + L-Proline [extracellular] <=> L-Glutamate [cytosol] + L-Proline [cytosol]. -, no gene assigned.
- L-Arginine [extracellular] + L-Glutamine [extracellular] <=> L-Arginine [cytosol] + L-Glutamine [cytosol]. sodium independent glutamine/arginine exchange, no gene assigned.
- H+ [extracellular] + L-Isoleucine [extracellular] <=> H+ [cytosol] + L-Isoleucine [cytosol]. Trans-Rxnbwi-115637.Ce.Maizeexp.Ile_Ile, no gene assigned.
- H+ [extracellular] + L-Tyrosine [extracellular] <=> H+ [cytosol] + L-Tyrosine [cytosol]. L-tyrosine reversible transport via proton symport (periplasm) (EC 2.A.3.1.-), no gene assigned.
- H+ [extracellular] + L-Threonine [extracellular] <=> H+ [cytosol] + L-Threonine [cytosol]. Trans-Rxnbwi-115637.Ce.Maizeexp.Thr_Thr, no gene assigned.
- 2 L-Alanine [extracellular] + 2 H+ [extracellular] <=> 2 L-Alanine [cytosol] + 2 H+ [cytosol]. Cotransport of L-alanine and H+, no gene assigned.
- 2 Glycine [extracellular] + 2 H+ [extracellular] <=> 2 Glycine [cytosol] + 2 H+ [cytosol]. Cotransport of L-glycine and H+, no gene assigned.
- L-Aspartate [extracellular] + 3 H+ [extracellular] <=> L-Aspartate [cytosol] + 3 H+ [cytosol]. L-asparate transport via proton symport (3 H), no gene assigned.
- L-Asparagine [extracellular] <=> L-Asparagine [cytosol]. Trans-Rxnbwi-115362.Ce.Maizeexp.Asn_Asn, no gene assigned.
- 2 H+ [extracellular] + 2 L-Histidine [extracellular] <=> 2 H+ [cytosol] + 2 L-Histidine [cytosol]. Cotransport of L-histidine and H+, no gene assigned.
- L-Lysine [extracellular] + H+ [extracellular] <=> L-Lysine [cytosol] + H+ [cytosol]. L-Lysine Transport Out Via Proton Antiport Reversible, no gene assigned.